One subsystem of ecMouseGEM (ecModels, model), a genome-scale metabolic model of an organism that the file does not name: 310 reactions and 20 genes (part 1 of 6).

1. MA-R05258
   albumin + 608 ATP + 1216 H2O -> 608 ADP + 63 alanine + 27 arginine + 17 asparagine + 36 aspartate + 35 cysteine + 62 glutamate + 20 glutamine + 13 glycine + 619 H+ + 16 histidine + 9 isoleucine + 64 leucine + 60 lysine + 7 methionine + 35 phenylalanine + 608 Pi + 24 proline + 28 serine + 29 threonine + 2 tryptophan + 19 tyrosine + 43 valine  (cytosol)
   Genes: Alb

2. MA-R05260
   antichymotrypsin + 422 ATP + 844 H2O -> 422 ADP + 34 alanine + 16 arginine + 19 asparagine + 25 aspartate + 3 cysteine + 29 glutamate + 17 glutamine + 16 glycine + 434 H+ + 9 histidine + 20 isoleucine + 59 leucine + 26 lysine + 14 methionine + 25 phenylalanine + 422 Pi + 16 proline + 30 serine + 29 threonine + 3 tryptophan + 9 tyrosine + 24 valine  (cytosol)

3. MA-R05262
   antitrypsin + 417 ATP + 834 H2O -> 417 ADP + 26 alanine + 7 arginine + 19 asparagine + 24 aspartate + 3 cysteine + 32 glutamate + 18 glutamine + 24 glycine + 432 H+ + 13 histidine + 20 isoleucine + 51 leucine + 34 lysine + 10 methionine + 27 phenylalanine + 417 Pi + 19 proline + 25 serine + 30 threonine + 3 tryptophan + 6 tyrosine + 27 valine  (cytosol)

4. MA-R05264
   apoB100 + 4560 ATP + 9120 H2O -> 4560 ADP + 275 alanine + 150 arginine + 247 asparagine + 233 aspartate + 25 cysteine + 298 glutamate + 230 glutamine + 207 glycine + 4584 H+ + 115 histidine + 285 isoleucine + 533 leucine + 357 lysine + 79 methionine + 224 phenylalanine + 4560 Pi + 171 proline + 392 serine + 300 threonine + 37 tryptophan + 151 tyrosine + 252 valine  (cytosol)

5. MA-R05266
   apo-[ACP] + 123 ATP + 246 H2O -> 123 ADP + 11 alanine + 9 arginine + asparagine + 8 aspartate + 2 cysteine + 5 glutamate + 7 glutamine + 6 glycine + 123 H+ + histidine + 4 isoleucine + 20 leucine + 4 lysine + 5 methionine + 3 phenylalanine + 123 Pi + 9 proline + 8 serine + 6 threonine + 4 tyrosine + 11 valine  (cytosol)

6. MA-R05267
   86 ATP + 172 H2O + mitoApo-[ACP] -> 86 ADP + 3 alanine + arginine + asparagine + 13 aspartate + cysteine + 9 glutamate + 3 glutamine + 3 glycine + 100 H+ + histidine + 8 isoleucine + 10 leucine + 7 lysine + 5 methionine + 3 phenylalanine + 86 Pi + 5 proline + 3 serine + threonine + 4 tyrosine + 6 valine  (mitochondria)

7. MA-R05268
   apoC1 + 82 ATP + 164 H2O -> 82 ADP + 5 alanine + 4 arginine + asparagine + 4 aspartate + 8 glutamate + 3 glutamine + 3 glycine + 81 H+ + 4 isoleucine + 12 leucine + 9 lysine + 2 methionine + 4 phenylalanine + 82 Pi + 4 proline + 9 serine + 3 threonine + tryptophan + 7 valine  (cytosol)

8. MA-R05269
   apoC2 + 100 ATP + 200 H2O -> 100 ADP + 7 alanine + 2 arginine + asparagine + 4 aspartate + 8 glutamate + 8 glutamine + 5 glycine + 104 H+ + isoleucine + 15 leucine + 6 lysine + 3 methionine + 4 phenylalanine + 100 Pi + 5 proline + 9 serine + 10 threonine + tryptophan + 5 tyrosine + 7 valine  (cytosol)

9. MA-R05270
   apoC3 + 98 ATP + 196 H2O -> 98 ADP + 15 alanine + 4 arginine + 7 aspartate + 5 glutamate + 6 glutamine + 3 glycine + 100 H+ + histidine + 11 leucine + 6 lysine + 3 methionine + 4 phenylalanine + 98 Pi + 3 proline + 12 serine + 5 threonine + 3 tryptophan + 2 tyrosine + 9 valine  (cytosol)

10. MA-R05271
   2673 ATP + fibrinogen + 5346 H2O -> 2673 ADP + 134 alanine + 134 arginine + 138 asparagine + 176 aspartate + 48 cysteine + 186 glutamate + 110 glutamine + 262 glycine + 2747 H+ + 62 histidine + 104 isoleucine + 166 leucine + 154 lysine + 48 methionine + 98 phenylalanine + 2673 Pi + 114 proline + 278 serine + 182 threonine + 60 tryptophan + 98 tyrosine + 122 valine  (cytosol)

11. MA-R05273
   405 ATP + 810 H2O + haptoglobin -> 405 ADP + 30 alanine + 9 arginine + 21 asparagine + 25 aspartate + 12 cysteine + 25 glutamate + 17 glutamine + 31 glycine + 411 H+ + 13 histidine + 18 isoleucine + 31 leucine + 35 lysine + 5 methionine + 8 phenylalanine + 405 Pi + 21 proline + 18 serine + 22 threonine + 8 tryptophan + 21 tyrosine + 36 valine  (cytosol)

12. MA-R05275
   809 ATP + 1618 H2O + plasminogen -> 809 ADP + 37 alanine + 42 arginine + 40 asparagine + 36 aspartate + 48 cysteine + 56 glutamate + 31 glutamine + 62 glycine + 810 H+ + 24 histidine + 22 isoleucine + 48 leucine + 49 lysine + 11 methionine + 21 phenylalanine + 809 Pi + 69 proline + 56 serine + 61 threonine + 19 tryptophan + 30 tyrosine + 48 valine  (cytosol)

13. MA-R05277
   621 ATP + 1242 H2O + prothrombin -> 621 ADP + 42 alanine + 44 arginine + 25 asparagine + 35 aspartate + 26 cysteine + 51 glutamate + 26 glutamine + 49 glycine + 634 H+ + 13 histidine + 22 isoleucine + 51 leucine + 29 lysine + 9 methionine + 21 phenylalanine + 621 Pi + 33 proline + 38 serine + 36 threonine + 14 tryptophan + 21 tyrosine + 37 valine  (cytosol)

14. MA-R05279
   m00186c + 697 ATP + 1394 H2O -> 697 ADP + 61 alanine + 27 arginine + 34 asparagine + 45 aspartate + 40 cysteine + 42 glutamate + 17 glutamine + 52 glycine + 699 H+ + 19 histidine + 15 isoleucine + 65 leucine + 58 lysine + 10 methionine + 28 phenylalanine + 697 Pi + 32 proline + 41 serine + 30 threonine + 8 tryptophan + 26 tyrosine + 48 valine  (cytosol)

15. MA-R05281
   apoE + 316 ATP + 632 H2O -> 316 ADP + 39 alanine + 34 arginine + asparagine + 11 aspartate + 2 cysteine + 40 glutamate + 32 glutamine + 18 glycine + 320 H+ + 2 histidine + 2 isoleucine + 41 leucine + 13 lysine + 8 methionine + 4 phenylalanine + 316 Pi + 8 proline + 14 serine + 12 threonine + 8 tryptophan + 4 tyrosine + 24 valine  (cytosol)

16. MA-R05283
   apoA1 + 266 ATP + 532 H2O -> 266 ADP + 23 alanine + 17 arginine + 5 asparagine + 16 aspartate + 30 glutamate + 19 glutamine + 11 glycine + 273 H+ + 6 histidine + 41 leucine + 22 lysine + 4 methionine + 8 phenylalanine + 266 Pi + 10 proline + 16 serine + 12 threonine + 5 tryptophan + 7 tyrosine + 15 valine  (cytosol)

17. MA-R05291
   474 ATP + 948 H2O + LPL -> 474 ADP + 34 alanine + 22 arginine + 20 asparagine + 22 aspartate + 10 cysteine + 31 glutamate + 13 glutamine + 32 glycine + 470 H+ + 16 histidine + 25 isoleucine + 38 leucine + 35 lysine + 7 methionine + 21 phenylalanine + 474 Pi + 20 proline + 43 serine + 25 threonine + 9 tryptophan + 17 tyrosine + 35 valine  (lysosome)

18. MA-R09817
   104 ATP + 208 H2O + thioredoxin -> 104 ADP + 8 alanine + 3 asparagine + 7 aspartate + 5 cysteine + 10 glutamate + 5 glutamine + 5 glycine + 109 H+ + histidine + 4 isoleucine + 6 leucine + 12 lysine + 3 methionine + 9 phenylalanine + 104 Pi + 3 proline + 7 serine + 4 threonine + tryptophan + tyrosine + 11 valine  (cytosol)

19. MA-R09818
   165 ATP + 330 H2O + mitothioredoxin -> 165 ADP + 11 alanine + 9 arginine + 4 asparagine + 12 aspartate + 3 cysteine + 6 glutamate + 10 glutamine + 10 glycine + 163 H+ + 3 histidine + 9 isoleucine + 15 leucine + 11 lysine + 4 methionine + 6 phenylalanine + 165 Pi + 12 proline + 8 serine + 12 threonine + 2 tryptophan + 2 tyrosine + 17 valine  (cytosol)

20. (arm)
   albumin + 608 ATP + 1216 H2O -> pmet_MA-R05259  (lysosome)
   Genes: Ctsa or Ctsb or Ctsc or Ctsd or Ctse or Ctsf or Ctsg or Ctsh or Ctsk or Ctsl or Ctso or Ctss or Ctsw or Ctsz or Lgmn or Napsa or Tpp1

21. (No1)
   1.5632e-07 prot_P16675 [cytosol] + pmet_MA-R05259 [lysosome] -> 608 ADP [lysosome] + 63 alanine [lysosome] + 27 arginine [lysosome] + 17 asparagine [lysosome] + 36 aspartate [lysosome] + 35 cysteine [lysosome] + 62 glutamate [lysosome] + 20 glutamine [lysosome] + 13 glycine [lysosome] + 619 H+ [cytosol] + 16 histidine [lysosome] + 9 isoleucine [lysosome] + 64 leucine [lysosome] + 60 lysine [lysosome] + 7 methionine [lysosome] + 35 phenylalanine [lysosome] + 608 Pi [lysosome] + 24 proline [lysosome] + 28 serine [lysosome] + 29 threonine [lysosome] + 2 tryptophan [lysosome] + 19 tyrosine [lysosome] + 43 valine [lysosome]
   Genes: Ctsa

22. (No2)
   pmet_MA-R05259 [lysosome] + 3.23e-06 prot_P10605 [cytosol] -> 608 ADP [lysosome] + 63 alanine [lysosome] + 27 arginine [lysosome] + 17 asparagine [lysosome] + 36 aspartate [lysosome] + 35 cysteine [lysosome] + 62 glutamate [lysosome] + 20 glutamine [lysosome] + 13 glycine [lysosome] + 619 H+ [cytosol] + 16 histidine [lysosome] + 9 isoleucine [lysosome] + 64 leucine [lysosome] + 60 lysine [lysosome] + 7 methionine [lysosome] + 35 phenylalanine [lysosome] + 608 Pi [lysosome] + 24 proline [lysosome] + 28 serine [lysosome] + 29 threonine [lysosome] + 2 tryptophan [lysosome] + 19 tyrosine [lysosome] + 43 valine [lysosome]
   Genes: Ctsb

23. (No3)
   pmet_MA-R05259 [lysosome] + 9.4805e-07 prot_P97821 [cytosol] -> 608 ADP [lysosome] + 63 alanine [lysosome] + 27 arginine [lysosome] + 17 asparagine [lysosome] + 36 aspartate [lysosome] + 35 cysteine [lysosome] + 62 glutamate [lysosome] + 20 glutamine [lysosome] + 13 glycine [lysosome] + 619 H+ [cytosol] + 16 histidine [lysosome] + 9 isoleucine [lysosome] + 64 leucine [lysosome] + 60 lysine [lysosome] + 7 methionine [lysosome] + 35 phenylalanine [lysosome] + 608 Pi [lysosome] + 24 proline [lysosome] + 28 serine [lysosome] + 29 threonine [lysosome] + 2 tryptophan [lysosome] + 19 tyrosine [lysosome] + 43 valine [lysosome]
   Genes: Ctsc

24. (No4)
   pmet_MA-R05259 [lysosome] + 2.924e-06 prot_P18242 [cytosol] -> 608 ADP [lysosome] + 63 alanine [lysosome] + 27 arginine [lysosome] + 17 asparagine [lysosome] + 36 aspartate [lysosome] + 35 cysteine [lysosome] + 62 glutamate [lysosome] + 20 glutamine [lysosome] + 13 glycine [lysosome] + 619 H+ [cytosol] + 16 histidine [lysosome] + 9 isoleucine [lysosome] + 64 leucine [lysosome] + 60 lysine [lysosome] + 7 methionine [lysosome] + 35 phenylalanine [lysosome] + 608 Pi [lysosome] + 24 proline [lysosome] + 28 serine [lysosome] + 29 threonine [lysosome] + 2 tryptophan [lysosome] + 19 tyrosine [lysosome] + 43 valine [lysosome]
   Genes: Ctsd

25. (No5)
   pmet_MA-R05259 [lysosome] + 7.716e-07 prot_P70269 [cytosol] -> 608 ADP [lysosome] + 63 alanine [lysosome] + 27 arginine [lysosome] + 17 asparagine [lysosome] + 36 aspartate [lysosome] + 35 cysteine [lysosome] + 62 glutamate [lysosome] + 20 glutamine [lysosome] + 13 glycine [lysosome] + 619 H+ [cytosol] + 16 histidine [lysosome] + 9 isoleucine [lysosome] + 64 leucine [lysosome] + 60 lysine [lysosome] + 7 methionine [lysosome] + 35 phenylalanine [lysosome] + 608 Pi [lysosome] + 24 proline [lysosome] + 28 serine [lysosome] + 29 threonine [lysosome] + 2 tryptophan [lysosome] + 19 tyrosine [lysosome] + 43 valine [lysosome]
   Genes: Ctse

26. (No6)
   pmet_MA-R05259 [lysosome] + 9.5785e-05 prot_Q9R013 [cytosol] -> 608 ADP [lysosome] + 63 alanine [lysosome] + 27 arginine [lysosome] + 17 asparagine [lysosome] + 36 aspartate [lysosome] + 35 cysteine [lysosome] + 62 glutamate [lysosome] + 20 glutamine [lysosome] + 13 glycine [lysosome] + 619 H+ [cytosol] + 16 histidine [lysosome] + 9 isoleucine [lysosome] + 64 leucine [lysosome] + 60 lysine [lysosome] + 7 methionine [lysosome] + 35 phenylalanine [lysosome] + 608 Pi [lysosome] + 24 proline [lysosome] + 28 serine [lysosome] + 29 threonine [lysosome] + 2 tryptophan [lysosome] + 19 tyrosine [lysosome] + 43 valine [lysosome]
   Genes: Ctsf

27. (No7)
   pmet_MA-R05259 [lysosome] + 6.7751e-06 prot_P28293 [cytosol] -> 608 ADP [lysosome] + 63 alanine [lysosome] + 27 arginine [lysosome] + 17 asparagine [lysosome] + 36 aspartate [lysosome] + 35 cysteine [lysosome] + 62 glutamate [lysosome] + 20 glutamine [lysosome] + 13 glycine [lysosome] + 619 H+ [cytosol] + 16 histidine [lysosome] + 9 isoleucine [lysosome] + 64 leucine [lysosome] + 60 lysine [lysosome] + 7 methionine [lysosome] + 35 phenylalanine [lysosome] + 608 Pi [lysosome] + 24 proline [lysosome] + 28 serine [lysosome] + 29 threonine [lysosome] + 2 tryptophan [lysosome] + 19 tyrosine [lysosome] + 43 valine [lysosome]
   Genes: Ctsg

28. (No8)
   pmet_MA-R05259 [lysosome] + 1.2684e-06 prot_P49935 [cytosol] -> 608 ADP [lysosome] + 63 alanine [lysosome] + 27 arginine [lysosome] + 17 asparagine [lysosome] + 36 aspartate [lysosome] + 35 cysteine [lysosome] + 62 glutamate [lysosome] + 20 glutamine [lysosome] + 13 glycine [lysosome] + 619 H+ [cytosol] + 16 histidine [lysosome] + 9 isoleucine [lysosome] + 64 leucine [lysosome] + 60 lysine [lysosome] + 7 methionine [lysosome] + 35 phenylalanine [lysosome] + 608 Pi [lysosome] + 24 proline [lysosome] + 28 serine [lysosome] + 29 threonine [lysosome] + 2 tryptophan [lysosome] + 19 tyrosine [lysosome] + 43 valine [lysosome]
   Genes: Ctsh

29. (No9)
   pmet_MA-R05259 [lysosome] + 2.9026e-06 prot_P55097 [cytosol] -> 608 ADP [lysosome] + 63 alanine [lysosome] + 27 arginine [lysosome] + 17 asparagine [lysosome] + 36 aspartate [lysosome] + 35 cysteine [lysosome] + 62 glutamate [lysosome] + 20 glutamine [lysosome] + 13 glycine [lysosome] + 619 H+ [cytosol] + 16 histidine [lysosome] + 9 isoleucine [lysosome] + 64 leucine [lysosome] + 60 lysine [lysosome] + 7 methionine [lysosome] + 35 phenylalanine [lysosome] + 608 Pi [lysosome] + 24 proline [lysosome] + 28 serine [lysosome] + 29 threonine [lysosome] + 2 tryptophan [lysosome] + 19 tyrosine [lysosome] + 43 valine [lysosome]
   Genes: Ctsk

30. (No10)
   pmet_MA-R05259 [lysosome] + 5.5556e-06 prot_P06797 [cytosol] -> 608 ADP [lysosome] + 63 alanine [lysosome] + 27 arginine [lysosome] + 17 asparagine [lysosome] + 36 aspartate [lysosome] + 35 cysteine [lysosome] + 62 glutamate [lysosome] + 20 glutamine [lysosome] + 13 glycine [lysosome] + 619 H+ [cytosol] + 16 histidine [lysosome] + 9 isoleucine [lysosome] + 64 leucine [lysosome] + 60 lysine [lysosome] + 7 methionine [lysosome] + 35 phenylalanine [lysosome] + 608 Pi [lysosome] + 24 proline [lysosome] + 28 serine [lysosome] + 29 threonine [lysosome] + 2 tryptophan [lysosome] + 19 tyrosine [lysosome] + 43 valine [lysosome]
   Genes: Ctsl

31. (No11)
   pmet_MA-R05259 [lysosome] + 3.23e-06 prot_Q8BM88 [cytosol] -> 608 ADP [lysosome] + 63 alanine [lysosome] + 27 arginine [lysosome] + 17 asparagine [lysosome] + 36 aspartate [lysosome] + 35 cysteine [lysosome] + 62 glutamate [lysosome] + 20 glutamine [lysosome] + 13 glycine [lysosome] + 619 H+ [cytosol] + 16 histidine [lysosome] + 9 isoleucine [lysosome] + 64 leucine [lysosome] + 60 lysine [lysosome] + 7 methionine [lysosome] + 35 phenylalanine [lysosome] + 608 Pi [lysosome] + 24 proline [lysosome] + 28 serine [lysosome] + 29 threonine [lysosome] + 2 tryptophan [lysosome] + 19 tyrosine [lysosome] + 43 valine [lysosome]
   Genes: Ctso

32. (No12)
   pmet_MA-R05259 [lysosome] + 1.3684e-05 prot_O70370 [cytosol] -> 608 ADP [lysosome] + 63 alanine [lysosome] + 27 arginine [lysosome] + 17 asparagine [lysosome] + 36 aspartate [lysosome] + 35 cysteine [lysosome] + 62 glutamate [lysosome] + 20 glutamine [lysosome] + 13 glycine [lysosome] + 619 H+ [cytosol] + 16 histidine [lysosome] + 9 isoleucine [lysosome] + 64 leucine [lysosome] + 60 lysine [lysosome] + 7 methionine [lysosome] + 35 phenylalanine [lysosome] + 608 Pi [lysosome] + 24 proline [lysosome] + 28 serine [lysosome] + 29 threonine [lysosome] + 2 tryptophan [lysosome] + 19 tyrosine [lysosome] + 43 valine [lysosome]
   Genes: Ctss

33. (No13)
   pmet_MA-R05259 [lysosome] + 3.23e-06 prot_P56203 [cytosol] -> 608 ADP [lysosome] + 63 alanine [lysosome] + 27 arginine [lysosome] + 17 asparagine [lysosome] + 36 aspartate [lysosome] + 35 cysteine [lysosome] + 62 glutamate [lysosome] + 20 glutamine [lysosome] + 13 glycine [lysosome] + 619 H+ [cytosol] + 16 histidine [lysosome] + 9 isoleucine [lysosome] + 64 leucine [lysosome] + 60 lysine [lysosome] + 7 methionine [lysosome] + 35 phenylalanine [lysosome] + 608 Pi [lysosome] + 24 proline [lysosome] + 28 serine [lysosome] + 29 threonine [lysosome] + 2 tryptophan [lysosome] + 19 tyrosine [lysosome] + 43 valine [lysosome]
   Genes: Ctsw

34. (No14)
   pmet_MA-R05259 [lysosome] + 4.5687e-05 prot_Q9WUU7 [cytosol] -> 608 ADP [lysosome] + 63 alanine [lysosome] + 27 arginine [lysosome] + 17 asparagine [lysosome] + 36 aspartate [lysosome] + 35 cysteine [lysosome] + 62 glutamate [lysosome] + 20 glutamine [lysosome] + 13 glycine [lysosome] + 619 H+ [cytosol] + 16 histidine [lysosome] + 9 isoleucine [lysosome] + 64 leucine [lysosome] + 60 lysine [lysosome] + 7 methionine [lysosome] + 35 phenylalanine [lysosome] + 608 Pi [lysosome] + 24 proline [lysosome] + 28 serine [lysosome] + 29 threonine [lysosome] + 2 tryptophan [lysosome] + 19 tyrosine [lysosome] + 43 valine [lysosome]
   Genes: Ctsz

35. (No15)
   pmet_MA-R05259 [lysosome] + 6.0386e-06 prot_O89017 [cytosol] -> 608 ADP [lysosome] + 63 alanine [lysosome] + 27 arginine [lysosome] + 17 asparagine [lysosome] + 36 aspartate [lysosome] + 35 cysteine [lysosome] + 62 glutamate [lysosome] + 20 glutamine [lysosome] + 13 glycine [lysosome] + 619 H+ [cytosol] + 16 histidine [lysosome] + 9 isoleucine [lysosome] + 64 leucine [lysosome] + 60 lysine [lysosome] + 7 methionine [lysosome] + 35 phenylalanine [lysosome] + 608 Pi [lysosome] + 24 proline [lysosome] + 28 serine [lysosome] + 29 threonine [lysosome] + 2 tryptophan [lysosome] + 19 tyrosine [lysosome] + 43 valine [lysosome]
   Genes: Lgmn

36. (No16)
   pmet_MA-R05259 [lysosome] + 1.0684e-07 prot_O09043 [cytosol] -> 608 ADP [lysosome] + 63 alanine [lysosome] + 27 arginine [lysosome] + 17 asparagine [lysosome] + 36 aspartate [lysosome] + 35 cysteine [lysosome] + 62 glutamate [lysosome] + 20 glutamine [lysosome] + 13 glycine [lysosome] + 619 H+ [cytosol] + 16 histidine [lysosome] + 9 isoleucine [lysosome] + 64 leucine [lysosome] + 60 lysine [lysosome] + 7 methionine [lysosome] + 35 phenylalanine [lysosome] + 608 Pi [lysosome] + 24 proline [lysosome] + 28 serine [lysosome] + 29 threonine [lysosome] + 2 tryptophan [lysosome] + 19 tyrosine [lysosome] + 43 valine [lysosome]
   Genes: Napsa

37. (No17)
   pmet_MA-R05259 [lysosome] + 6.6677e-06 prot_O89023 [cytosol] -> 608 ADP [lysosome] + 63 alanine [lysosome] + 27 arginine [lysosome] + 17 asparagine [lysosome] + 36 aspartate [lysosome] + 35 cysteine [lysosome] + 62 glutamate [lysosome] + 20 glutamine [lysosome] + 13 glycine [lysosome] + 619 H+ [cytosol] + 16 histidine [lysosome] + 9 isoleucine [lysosome] + 64 leucine [lysosome] + 60 lysine [lysosome] + 7 methionine [lysosome] + 35 phenylalanine [lysosome] + 608 Pi [lysosome] + 24 proline [lysosome] + 28 serine [lysosome] + 29 threonine [lysosome] + 2 tryptophan [lysosome] + 19 tyrosine [lysosome] + 43 valine [lysosome]
   Genes: Tpp1

38. (arm)
   antichymotrypsin + 422 ATP + 844 H2O -> pmet_MA-R05261  (lysosome)
   Genes: Ctsa or Ctsb or Ctsc or Ctsd or Ctse or Ctsf or Ctsg or Ctsh or Ctsk or Ctsl or Ctso or Ctss or Ctsw or Ctsz or Lgmn or Napsa or Tpp1

39. (No1)
   1.5632e-07 prot_P16675 [cytosol] + pmet_MA-R05261 [lysosome] -> 422 ADP [lysosome] + 34 alanine [lysosome] + 16 arginine [lysosome] + 19 asparagine [lysosome] + 25 aspartate [lysosome] + 3 cysteine [lysosome] + 29 glutamate [lysosome] + 17 glutamine [lysosome] + 16 glycine [lysosome] + 434 H+ [lysosome] + 9 histidine [lysosome] + 20 isoleucine [lysosome] + 59 leucine [lysosome] + 26 lysine [lysosome] + 14 methionine [lysosome] + 25 phenylalanine [lysosome] + 422 Pi [lysosome] + 16 proline [lysosome] + 30 serine [lysosome] + 29 threonine [lysosome] + 3 tryptophan [lysosome] + 9 tyrosine [lysosome] + 24 valine [lysosome]
   Genes: Ctsa

40. (No2)
   3.23e-06 prot_P10605 [cytosol] + pmet_MA-R05261 [lysosome] -> 422 ADP [lysosome] + 34 alanine [lysosome] + 16 arginine [lysosome] + 19 asparagine [lysosome] + 25 aspartate [lysosome] + 3 cysteine [lysosome] + 29 glutamate [lysosome] + 17 glutamine [lysosome] + 16 glycine [lysosome] + 434 H+ [lysosome] + 9 histidine [lysosome] + 20 isoleucine [lysosome] + 59 leucine [lysosome] + 26 lysine [lysosome] + 14 methionine [lysosome] + 25 phenylalanine [lysosome] + 422 Pi [lysosome] + 16 proline [lysosome] + 30 serine [lysosome] + 29 threonine [lysosome] + 3 tryptophan [lysosome] + 9 tyrosine [lysosome] + 24 valine [lysosome]
   Genes: Ctsb

41. (No3)
   9.4805e-07 prot_P97821 [cytosol] + pmet_MA-R05261 [lysosome] -> 422 ADP [lysosome] + 34 alanine [lysosome] + 16 arginine [lysosome] + 19 asparagine [lysosome] + 25 aspartate [lysosome] + 3 cysteine [lysosome] + 29 glutamate [lysosome] + 17 glutamine [lysosome] + 16 glycine [lysosome] + 434 H+ [lysosome] + 9 histidine [lysosome] + 20 isoleucine [lysosome] + 59 leucine [lysosome] + 26 lysine [lysosome] + 14 methionine [lysosome] + 25 phenylalanine [lysosome] + 422 Pi [lysosome] + 16 proline [lysosome] + 30 serine [lysosome] + 29 threonine [lysosome] + 3 tryptophan [lysosome] + 9 tyrosine [lysosome] + 24 valine [lysosome]
   Genes: Ctsc

42. (No4)
   2.924e-06 prot_P18242 [cytosol] + pmet_MA-R05261 [lysosome] -> 422 ADP [lysosome] + 34 alanine [lysosome] + 16 arginine [lysosome] + 19 asparagine [lysosome] + 25 aspartate [lysosome] + 3 cysteine [lysosome] + 29 glutamate [lysosome] + 17 glutamine [lysosome] + 16 glycine [lysosome] + 434 H+ [lysosome] + 9 histidine [lysosome] + 20 isoleucine [lysosome] + 59 leucine [lysosome] + 26 lysine [lysosome] + 14 methionine [lysosome] + 25 phenylalanine [lysosome] + 422 Pi [lysosome] + 16 proline [lysosome] + 30 serine [lysosome] + 29 threonine [lysosome] + 3 tryptophan [lysosome] + 9 tyrosine [lysosome] + 24 valine [lysosome]
   Genes: Ctsd

43. (No5)
   7.716e-07 prot_P70269 [cytosol] + pmet_MA-R05261 [lysosome] -> 422 ADP [lysosome] + 34 alanine [lysosome] + 16 arginine [lysosome] + 19 asparagine [lysosome] + 25 aspartate [lysosome] + 3 cysteine [lysosome] + 29 glutamate [lysosome] + 17 glutamine [lysosome] + 16 glycine [lysosome] + 434 H+ [lysosome] + 9 histidine [lysosome] + 20 isoleucine [lysosome] + 59 leucine [lysosome] + 26 lysine [lysosome] + 14 methionine [lysosome] + 25 phenylalanine [lysosome] + 422 Pi [lysosome] + 16 proline [lysosome] + 30 serine [lysosome] + 29 threonine [lysosome] + 3 tryptophan [lysosome] + 9 tyrosine [lysosome] + 24 valine [lysosome]
   Genes: Ctse

44. (No6)
   9.5785e-05 prot_Q9R013 [cytosol] + pmet_MA-R05261 [lysosome] -> 422 ADP [lysosome] + 34 alanine [lysosome] + 16 arginine [lysosome] + 19 asparagine [lysosome] + 25 aspartate [lysosome] + 3 cysteine [lysosome] + 29 glutamate [lysosome] + 17 glutamine [lysosome] + 16 glycine [lysosome] + 434 H+ [lysosome] + 9 histidine [lysosome] + 20 isoleucine [lysosome] + 59 leucine [lysosome] + 26 lysine [lysosome] + 14 methionine [lysosome] + 25 phenylalanine [lysosome] + 422 Pi [lysosome] + 16 proline [lysosome] + 30 serine [lysosome] + 29 threonine [lysosome] + 3 tryptophan [lysosome] + 9 tyrosine [lysosome] + 24 valine [lysosome]
   Genes: Ctsf

45. (No7)
   6.7751e-06 prot_P28293 [cytosol] + pmet_MA-R05261 [lysosome] -> 422 ADP [lysosome] + 34 alanine [lysosome] + 16 arginine [lysosome] + 19 asparagine [lysosome] + 25 aspartate [lysosome] + 3 cysteine [lysosome] + 29 glutamate [lysosome] + 17 glutamine [lysosome] + 16 glycine [lysosome] + 434 H+ [lysosome] + 9 histidine [lysosome] + 20 isoleucine [lysosome] + 59 leucine [lysosome] + 26 lysine [lysosome] + 14 methionine [lysosome] + 25 phenylalanine [lysosome] + 422 Pi [lysosome] + 16 proline [lysosome] + 30 serine [lysosome] + 29 threonine [lysosome] + 3 tryptophan [lysosome] + 9 tyrosine [lysosome] + 24 valine [lysosome]
   Genes: Ctsg

46. (No8)
   1.2684e-06 prot_P49935 [cytosol] + pmet_MA-R05261 [lysosome] -> 422 ADP [lysosome] + 34 alanine [lysosome] + 16 arginine [lysosome] + 19 asparagine [lysosome] + 25 aspartate [lysosome] + 3 cysteine [lysosome] + 29 glutamate [lysosome] + 17 glutamine [lysosome] + 16 glycine [lysosome] + 434 H+ [lysosome] + 9 histidine [lysosome] + 20 isoleucine [lysosome] + 59 leucine [lysosome] + 26 lysine [lysosome] + 14 methionine [lysosome] + 25 phenylalanine [lysosome] + 422 Pi [lysosome] + 16 proline [lysosome] + 30 serine [lysosome] + 29 threonine [lysosome] + 3 tryptophan [lysosome] + 9 tyrosine [lysosome] + 24 valine [lysosome]
   Genes: Ctsh

47. (No9)
   2.9026e-06 prot_P55097 [cytosol] + pmet_MA-R05261 [lysosome] -> 422 ADP [lysosome] + 34 alanine [lysosome] + 16 arginine [lysosome] + 19 asparagine [lysosome] + 25 aspartate [lysosome] + 3 cysteine [lysosome] + 29 glutamate [lysosome] + 17 glutamine [lysosome] + 16 glycine [lysosome] + 434 H+ [lysosome] + 9 histidine [lysosome] + 20 isoleucine [lysosome] + 59 leucine [lysosome] + 26 lysine [lysosome] + 14 methionine [lysosome] + 25 phenylalanine [lysosome] + 422 Pi [lysosome] + 16 proline [lysosome] + 30 serine [lysosome] + 29 threonine [lysosome] + 3 tryptophan [lysosome] + 9 tyrosine [lysosome] + 24 valine [lysosome]
   Genes: Ctsk

48. (No10)
   5.5556e-06 prot_P06797 [cytosol] + pmet_MA-R05261 [lysosome] -> 422 ADP [lysosome] + 34 alanine [lysosome] + 16 arginine [lysosome] + 19 asparagine [lysosome] + 25 aspartate [lysosome] + 3 cysteine [lysosome] + 29 glutamate [lysosome] + 17 glutamine [lysosome] + 16 glycine [lysosome] + 434 H+ [lysosome] + 9 histidine [lysosome] + 20 isoleucine [lysosome] + 59 leucine [lysosome] + 26 lysine [lysosome] + 14 methionine [lysosome] + 25 phenylalanine [lysosome] + 422 Pi [lysosome] + 16 proline [lysosome] + 30 serine [lysosome] + 29 threonine [lysosome] + 3 tryptophan [lysosome] + 9 tyrosine [lysosome] + 24 valine [lysosome]
   Genes: Ctsl

49. (No11)
   3.23e-06 prot_Q8BM88 [cytosol] + pmet_MA-R05261 [lysosome] -> 422 ADP [lysosome] + 34 alanine [lysosome] + 16 arginine [lysosome] + 19 asparagine [lysosome] + 25 aspartate [lysosome] + 3 cysteine [lysosome] + 29 glutamate [lysosome] + 17 glutamine [lysosome] + 16 glycine [lysosome] + 434 H+ [lysosome] + 9 histidine [lysosome] + 20 isoleucine [lysosome] + 59 leucine [lysosome] + 26 lysine [lysosome] + 14 methionine [lysosome] + 25 phenylalanine [lysosome] + 422 Pi [lysosome] + 16 proline [lysosome] + 30 serine [lysosome] + 29 threonine [lysosome] + 3 tryptophan [lysosome] + 9 tyrosine [lysosome] + 24 valine [lysosome]
   Genes: Ctso

50. (No12)
   1.3684e-05 prot_O70370 [cytosol] + pmet_MA-R05261 [lysosome] -> 422 ADP [lysosome] + 34 alanine [lysosome] + 16 arginine [lysosome] + 19 asparagine [lysosome] + 25 aspartate [lysosome] + 3 cysteine [lysosome] + 29 glutamate [lysosome] + 17 glutamine [lysosome] + 16 glycine [lysosome] + 434 H+ [lysosome] + 9 histidine [lysosome] + 20 isoleucine [lysosome] + 59 leucine [lysosome] + 26 lysine [lysosome] + 14 methionine [lysosome] + 25 phenylalanine [lysosome] + 422 Pi [lysosome] + 16 proline [lysosome] + 30 serine [lysosome] + 29 threonine [lysosome] + 3 tryptophan [lysosome] + 9 tyrosine [lysosome] + 24 valine [lysosome]
   Genes: Ctss

51. (No13)
   3.23e-06 prot_P56203 [cytosol] + pmet_MA-R05261 [lysosome] -> 422 ADP [lysosome] + 34 alanine [lysosome] + 16 arginine [lysosome] + 19 asparagine [lysosome] + 25 aspartate [lysosome] + 3 cysteine [lysosome] + 29 glutamate [lysosome] + 17 glutamine [lysosome] + 16 glycine [lysosome] + 434 H+ [lysosome] + 9 histidine [lysosome] + 20 isoleucine [lysosome] + 59 leucine [lysosome] + 26 lysine [lysosome] + 14 methionine [lysosome] + 25 phenylalanine [lysosome] + 422 Pi [lysosome] + 16 proline [lysosome] + 30 serine [lysosome] + 29 threonine [lysosome] + 3 tryptophan [lysosome] + 9 tyrosine [lysosome] + 24 valine [lysosome]
   Genes: Ctsw

52. (No14)
   4.5687e-05 prot_Q9WUU7 [cytosol] + pmet_MA-R05261 [lysosome] -> 422 ADP [lysosome] + 34 alanine [lysosome] + 16 arginine [lysosome] + 19 asparagine [lysosome] + 25 aspartate [lysosome] + 3 cysteine [lysosome] + 29 glutamate [lysosome] + 17 glutamine [lysosome] + 16 glycine [lysosome] + 434 H+ [lysosome] + 9 histidine [lysosome] + 20 isoleucine [lysosome] + 59 leucine [lysosome] + 26 lysine [lysosome] + 14 methionine [lysosome] + 25 phenylalanine [lysosome] + 422 Pi [lysosome] + 16 proline [lysosome] + 30 serine [lysosome] + 29 threonine [lysosome] + 3 tryptophan [lysosome] + 9 tyrosine [lysosome] + 24 valine [lysosome]
   Genes: Ctsz

53. (No15)
   6.0386e-06 prot_O89017 [cytosol] + pmet_MA-R05261 [lysosome] -> 422 ADP [lysosome] + 34 alanine [lysosome] + 16 arginine [lysosome] + 19 asparagine [lysosome] + 25 aspartate [lysosome] + 3 cysteine [lysosome] + 29 glutamate [lysosome] + 17 glutamine [lysosome] + 16 glycine [lysosome] + 434 H+ [lysosome] + 9 histidine [lysosome] + 20 isoleucine [lysosome] + 59 leucine [lysosome] + 26 lysine [lysosome] + 14 methionine [lysosome] + 25 phenylalanine [lysosome] + 422 Pi [lysosome] + 16 proline [lysosome] + 30 serine [lysosome] + 29 threonine [lysosome] + 3 tryptophan [lysosome] + 9 tyrosine [lysosome] + 24 valine [lysosome]
   Genes: Lgmn

54. (No16)
   1.0684e-07 prot_O09043 [cytosol] + pmet_MA-R05261 [lysosome] -> 422 ADP [lysosome] + 34 alanine [lysosome] + 16 arginine [lysosome] + 19 asparagine [lysosome] + 25 aspartate [lysosome] + 3 cysteine [lysosome] + 29 glutamate [lysosome] + 17 glutamine [lysosome] + 16 glycine [lysosome] + 434 H+ [lysosome] + 9 histidine [lysosome] + 20 isoleucine [lysosome] + 59 leucine [lysosome] + 26 lysine [lysosome] + 14 methionine [lysosome] + 25 phenylalanine [lysosome] + 422 Pi [lysosome] + 16 proline [lysosome] + 30 serine [lysosome] + 29 threonine [lysosome] + 3 tryptophan [lysosome] + 9 tyrosine [lysosome] + 24 valine [lysosome]
   Genes: Napsa

55. (No17)
   6.6677e-06 prot_O89023 [cytosol] + pmet_MA-R05261 [lysosome] -> 422 ADP [lysosome] + 34 alanine [lysosome] + 16 arginine [lysosome] + 19 asparagine [lysosome] + 25 aspartate [lysosome] + 3 cysteine [lysosome] + 29 glutamate [lysosome] + 17 glutamine [lysosome] + 16 glycine [lysosome] + 434 H+ [lysosome] + 9 histidine [lysosome] + 20 isoleucine [lysosome] + 59 leucine [lysosome] + 26 lysine [lysosome] + 14 methionine [lysosome] + 25 phenylalanine [lysosome] + 422 Pi [lysosome] + 16 proline [lysosome] + 30 serine [lysosome] + 29 threonine [lysosome] + 3 tryptophan [lysosome] + 9 tyrosine [lysosome] + 24 valine [lysosome]
   Genes: Tpp1

56. (arm)
   antitrypsin + 417 ATP + 834 H2O -> pmet_MA-R05263  (lysosome)
   Genes: Ctsa or Ctsb or Ctsc or Ctsd or Ctse or Ctsf or Ctsg or Ctsh or Ctsk or Ctsl or Ctso or Ctss or Ctsw or Ctsz or Lgmn or Napsa or Tpp1

57. (No1)
   1.5632e-07 prot_P16675 [cytosol] + pmet_MA-R05263 [lysosome] -> 417 ADP [lysosome] + 26 alanine [lysosome] + 7 arginine [lysosome] + 19 asparagine [lysosome] + 24 aspartate [lysosome] + 3 cysteine [lysosome] + 32 glutamate [lysosome] + 18 glutamine [lysosome] + 24 glycine [lysosome] + 432 H+ [lysosome] + 13 histidine [lysosome] + 20 isoleucine [lysosome] + 51 leucine [lysosome] + 34 lysine [lysosome] + 10 methionine [lysosome] + 27 phenylalanine [lysosome] + 417 Pi [lysosome] + 19 proline [lysosome] + 25 serine [lysosome] + 30 threonine [lysosome] + 3 tryptophan [lysosome] + 6 tyrosine [lysosome] + 27 valine [lysosome]
   Genes: Ctsa

58. (No2)
   3.23e-06 prot_P10605 [cytosol] + pmet_MA-R05263 [lysosome] -> 417 ADP [lysosome] + 26 alanine [lysosome] + 7 arginine [lysosome] + 19 asparagine [lysosome] + 24 aspartate [lysosome] + 3 cysteine [lysosome] + 32 glutamate [lysosome] + 18 glutamine [lysosome] + 24 glycine [lysosome] + 432 H+ [lysosome] + 13 histidine [lysosome] + 20 isoleucine [lysosome] + 51 leucine [lysosome] + 34 lysine [lysosome] + 10 methionine [lysosome] + 27 phenylalanine [lysosome] + 417 Pi [lysosome] + 19 proline [lysosome] + 25 serine [lysosome] + 30 threonine [lysosome] + 3 tryptophan [lysosome] + 6 tyrosine [lysosome] + 27 valine [lysosome]
   Genes: Ctsb

59. (No3)
   9.4805e-07 prot_P97821 [cytosol] + pmet_MA-R05263 [lysosome] -> 417 ADP [lysosome] + 26 alanine [lysosome] + 7 arginine [lysosome] + 19 asparagine [lysosome] + 24 aspartate [lysosome] + 3 cysteine [lysosome] + 32 glutamate [lysosome] + 18 glutamine [lysosome] + 24 glycine [lysosome] + 432 H+ [lysosome] + 13 histidine [lysosome] + 20 isoleucine [lysosome] + 51 leucine [lysosome] + 34 lysine [lysosome] + 10 methionine [lysosome] + 27 phenylalanine [lysosome] + 417 Pi [lysosome] + 19 proline [lysosome] + 25 serine [lysosome] + 30 threonine [lysosome] + 3 tryptophan [lysosome] + 6 tyrosine [lysosome] + 27 valine [lysosome]
   Genes: Ctsc

60. (No4)
   2.924e-06 prot_P18242 [cytosol] + pmet_MA-R05263 [lysosome] -> 417 ADP [lysosome] + 26 alanine [lysosome] + 7 arginine [lysosome] + 19 asparagine [lysosome] + 24 aspartate [lysosome] + 3 cysteine [lysosome] + 32 glutamate [lysosome] + 18 glutamine [lysosome] + 24 glycine [lysosome] + 432 H+ [lysosome] + 13 histidine [lysosome] + 20 isoleucine [lysosome] + 51 leucine [lysosome] + 34 lysine [lysosome] + 10 methionine [lysosome] + 27 phenylalanine [lysosome] + 417 Pi [lysosome] + 19 proline [lysosome] + 25 serine [lysosome] + 30 threonine [lysosome] + 3 tryptophan [lysosome] + 6 tyrosine [lysosome] + 27 valine [lysosome]
   Genes: Ctsd

61. (No5)
   7.716e-07 prot_P70269 [cytosol] + pmet_MA-R05263 [lysosome] -> 417 ADP [lysosome] + 26 alanine [lysosome] + 7 arginine [lysosome] + 19 asparagine [lysosome] + 24 aspartate [lysosome] + 3 cysteine [lysosome] + 32 glutamate [lysosome] + 18 glutamine [lysosome] + 24 glycine [lysosome] + 432 H+ [lysosome] + 13 histidine [lysosome] + 20 isoleucine [lysosome] + 51 leucine [lysosome] + 34 lysine [lysosome] + 10 methionine [lysosome] + 27 phenylalanine [lysosome] + 417 Pi [lysosome] + 19 proline [lysosome] + 25 serine [lysosome] + 30 threonine [lysosome] + 3 tryptophan [lysosome] + 6 tyrosine [lysosome] + 27 valine [lysosome]
   Genes: Ctse

62. (No6)
   9.5785e-05 prot_Q9R013 [cytosol] + pmet_MA-R05263 [lysosome] -> 417 ADP [lysosome] + 26 alanine [lysosome] + 7 arginine [lysosome] + 19 asparagine [lysosome] + 24 aspartate [lysosome] + 3 cysteine [lysosome] + 32 glutamate [lysosome] + 18 glutamine [lysosome] + 24 glycine [lysosome] + 432 H+ [lysosome] + 13 histidine [lysosome] + 20 isoleucine [lysosome] + 51 leucine [lysosome] + 34 lysine [lysosome] + 10 methionine [lysosome] + 27 phenylalanine [lysosome] + 417 Pi [lysosome] + 19 proline [lysosome] + 25 serine [lysosome] + 30 threonine [lysosome] + 3 tryptophan [lysosome] + 6 tyrosine [lysosome] + 27 valine [lysosome]
   Genes: Ctsf

63. (No7)
   6.7751e-06 prot_P28293 [cytosol] + pmet_MA-R05263 [lysosome] -> 417 ADP [lysosome] + 26 alanine [lysosome] + 7 arginine [lysosome] + 19 asparagine [lysosome] + 24 aspartate [lysosome] + 3 cysteine [lysosome] + 32 glutamate [lysosome] + 18 glutamine [lysosome] + 24 glycine [lysosome] + 432 H+ [lysosome] + 13 histidine [lysosome] + 20 isoleucine [lysosome] + 51 leucine [lysosome] + 34 lysine [lysosome] + 10 methionine [lysosome] + 27 phenylalanine [lysosome] + 417 Pi [lysosome] + 19 proline [lysosome] + 25 serine [lysosome] + 30 threonine [lysosome] + 3 tryptophan [lysosome] + 6 tyrosine [lysosome] + 27 valine [lysosome]
   Genes: Ctsg

64. (No8)
   1.2684e-06 prot_P49935 [cytosol] + pmet_MA-R05263 [lysosome] -> 417 ADP [lysosome] + 26 alanine [lysosome] + 7 arginine [lysosome] + 19 asparagine [lysosome] + 24 aspartate [lysosome] + 3 cysteine [lysosome] + 32 glutamate [lysosome] + 18 glutamine [lysosome] + 24 glycine [lysosome] + 432 H+ [lysosome] + 13 histidine [lysosome] + 20 isoleucine [lysosome] + 51 leucine [lysosome] + 34 lysine [lysosome] + 10 methionine [lysosome] + 27 phenylalanine [lysosome] + 417 Pi [lysosome] + 19 proline [lysosome] + 25 serine [lysosome] + 30 threonine [lysosome] + 3 tryptophan [lysosome] + 6 tyrosine [lysosome] + 27 valine [lysosome]
   Genes: Ctsh

65. (No9)
   2.9026e-06 prot_P55097 [cytosol] + pmet_MA-R05263 [lysosome] -> 417 ADP [lysosome] + 26 alanine [lysosome] + 7 arginine [lysosome] + 19 asparagine [lysosome] + 24 aspartate [lysosome] + 3 cysteine [lysosome] + 32 glutamate [lysosome] + 18 glutamine [lysosome] + 24 glycine [lysosome] + 432 H+ [lysosome] + 13 histidine [lysosome] + 20 isoleucine [lysosome] + 51 leucine [lysosome] + 34 lysine [lysosome] + 10 methionine [lysosome] + 27 phenylalanine [lysosome] + 417 Pi [lysosome] + 19 proline [lysosome] + 25 serine [lysosome] + 30 threonine [lysosome] + 3 tryptophan [lysosome] + 6 tyrosine [lysosome] + 27 valine [lysosome]
   Genes: Ctsk

66. (No10)
   5.5556e-06 prot_P06797 [cytosol] + pmet_MA-R05263 [lysosome] -> 417 ADP [lysosome] + 26 alanine [lysosome] + 7 arginine [lysosome] + 19 asparagine [lysosome] + 24 aspartate [lysosome] + 3 cysteine [lysosome] + 32 glutamate [lysosome] + 18 glutamine [lysosome] + 24 glycine [lysosome] + 432 H+ [lysosome] + 13 histidine [lysosome] + 20 isoleucine [lysosome] + 51 leucine [lysosome] + 34 lysine [lysosome] + 10 methionine [lysosome] + 27 phenylalanine [lysosome] + 417 Pi [lysosome] + 19 proline [lysosome] + 25 serine [lysosome] + 30 threonine [lysosome] + 3 tryptophan [lysosome] + 6 tyrosine [lysosome] + 27 valine [lysosome]
   Genes: Ctsl

67. (No11)
   3.23e-06 prot_Q8BM88 [cytosol] + pmet_MA-R05263 [lysosome] -> 417 ADP [lysosome] + 26 alanine [lysosome] + 7 arginine [lysosome] + 19 asparagine [lysosome] + 24 aspartate [lysosome] + 3 cysteine [lysosome] + 32 glutamate [lysosome] + 18 glutamine [lysosome] + 24 glycine [lysosome] + 432 H+ [lysosome] + 13 histidine [lysosome] + 20 isoleucine [lysosome] + 51 leucine [lysosome] + 34 lysine [lysosome] + 10 methionine [lysosome] + 27 phenylalanine [lysosome] + 417 Pi [lysosome] + 19 proline [lysosome] + 25 serine [lysosome] + 30 threonine [lysosome] + 3 tryptophan [lysosome] + 6 tyrosine [lysosome] + 27 valine [lysosome]
   Genes: Ctso

68. (No12)
   1.3684e-05 prot_O70370 [cytosol] + pmet_MA-R05263 [lysosome] -> 417 ADP [lysosome] + 26 alanine [lysosome] + 7 arginine [lysosome] + 19 asparagine [lysosome] + 24 aspartate [lysosome] + 3 cysteine [lysosome] + 32 glutamate [lysosome] + 18 glutamine [lysosome] + 24 glycine [lysosome] + 432 H+ [lysosome] + 13 histidine [lysosome] + 20 isoleucine [lysosome] + 51 leucine [lysosome] + 34 lysine [lysosome] + 10 methionine [lysosome] + 27 phenylalanine [lysosome] + 417 Pi [lysosome] + 19 proline [lysosome] + 25 serine [lysosome] + 30 threonine [lysosome] + 3 tryptophan [lysosome] + 6 tyrosine [lysosome] + 27 valine [lysosome]
   Genes: Ctss

Subsystem: Protein degradation